A KEGG organism pathway
Organism: Vibrio parahaemolyticus O1:Kuk FDA_R31 (Prokaryotes > Bacteria > other Gammaproteobacteria > Vibrio)
Genes are placed on KEGG's reference pathway by orthology. The organism may not use every step.

Reaction sequence 1:
(1) L-Glutamate => gamma-L-Glutamyl-L-cysteine. ATP + L-Glutamate + L-Cysteine <=> ADP + Orthophosphate + gamma-L-Glutamyl-L-cysteine (R00894, EC 6.3.2.2). Catalysed by glutamate---cysteine ligase: M634_15075.
(2) gamma-L-Glutamyl-L-cysteine => Glutathione. ATP + gamma-L-Glutamyl-L-cysteine + Glycine <=> ADP + Orthophosphate + Glutathione (R00497, EC 6.3.2.3). Catalysed by glutathione synthase: M634_15470.

Further reactions:
5-Oxoproline => L-Glutamate. ATP + 5-Oxoproline + 2 H2O <=> ADP + Orthophosphate + L-Glutamate (R00251, EC 3.5.2.9). Catalysed by 5-oxoprolinase (ATP-hydrolysing) subunit A: M634_22365; 5-oxoprolinase (ATP-hydrolysing) subunit C: M634_22355.
NADPH + Glutathione disulfide => NADP+ + Glutathione. 2 Glutathione + NADP+ <=> Glutathione disulfide + NADPH + H+ (R00115, EC 1.8.1.7). Catalysed by glutathione reductase (NADPH): M634_02340.
Glutathione => Glutathione disulfide. Hydrogen peroxide + 2 Glutathione <=> Glutathione disulfide + 2 H2O (R00274, EC 1.11.1.9). Catalysed by glutathione peroxidase: M634_20315.
Glutathione => Cys-Gly + L-Glutamate. Glutathione + H2O <=> Cys-Gly + L-Glutamate (R00494, EC 3.4.19.13). Catalysed by gamma-glutamyltranspeptidase / glutathione hydrolase: M634_01585.
Cys-Gly => Glycine + L-Cysteine. Cys-Gly + H2O <=> L-Cysteine + Glycine (R00899, EC 3.4.11.1, 3.4.11.2, 3.4.11.23, 3.4.13.-). Catalysed by leucyl aminopeptidase: M634_15760; aminopeptidase N: M634_09440; dipeptidase D: M634_05270; PepB aminopeptidase: M634_04910.
Glutathione + L-Amino acid => (5-L-Glutamyl)-L-amino acid + Cys-Gly. Glutathione + L-Amino acid <=> Cys-Gly + (5-L-Glutamyl)-L-amino acid (R01262, EC 2.3.2.2). Catalysed by gamma-glutamyltranspeptidase / glutathione hydrolase: M634_01585.
RX + Glutathione => R-S-Glutathione. RX + Glutathione <=> Halide + R-S-Glutathione (R03522, EC 2.5.1.18). Catalysed by glutathione S-transferase: M634_23330, M634_16560.
R-S-Glutathione => R-S-Cysteinylglycine + L-Glutamate. R-S-Glutathione + H2O <=> R-S-Cysteinylglycine + L-Glutamate (R03916, EC 2.3.2.2). Catalysed by gamma-glutamyltranspeptidase / glutathione hydrolase: M634_01585.
R-S-Cysteinylglycine => S-Substituted L-cysteine + Glycine. R-S-Cysteinylglycine + H2O <=> S-Substituted L-cysteine + Glycine (R04951, EC 3.4.11.1, 3.4.11.2, 3.4.11.23, 3.4.13.-). Catalysed by leucyl aminopeptidase: M634_15760; aminopeptidase N: M634_09440; dipeptidase D: M634_05270; PepB aminopeptidase: M634_04910.
Glutathione => Glutathione disulfide. 2 Glutathione + ROOH <=> Glutathione disulfide + H2O + ROH (R12578, EC 1.11.1.27). Catalysed by glutathione-dependent peroxiredoxin: M634_00245; glutaredoxin/glutathione-dependent peroxiredoxin: M634_20195.
NADP+ => NADPH. Isocitrate + NADP+ <=> 2-Oxoglutarate + CO2 + NADPH + H+ (R00267, EC 1.1.1.42). Catalysed by isocitrate dehydrogenase: M634_07055.
NADP+ => NADPH. 6-Phospho-D-gluconate + NADP+ <=> D-Ribulose 5-phosphate + CO2 + NADPH + H+ (R01528, EC 1.1.1.44). Catalysed by 6-phosphogluconate dehydrogenase: M634_08955.
NADP+ => NADPH. beta-D-Glucose 6-phosphate + NADP+ <=> D-Glucono-1,5-lactone 6-phosphate + NADPH + H+ (R02736, EC 1.1.1.363, 1.1.1.49). Catalysed by glucose-6-phosphate 1-dehydrogenase: M634_08945.
L-Ornithine => Putrescine. L-Ornithine <=> Putrescine + CO2 (R00670, EC 4.1.1.17). Catalysed by ornithine decarboxylase: M634_17630.

Name of this pathway: Glutathione metabolism - Vibrio parahaemolyticus O1:Kuk FDA_R31
KEGG pathway vpf00480
Class: Metabolism > Metabolism of other amino acids

Modules complete in this genome:
Glutathione biosynthesis, glutamate => glutathione (M00118)
